Inositol phosphate metabolism - Halomonas sp. SS10-MC5
KEGG pathway hcam00562
Organism: Halomonas sp. SS10-MC5 (Prokaryotes > Bacteria > other Gammaproteobacteria > Halomonas)
Derived from the reference map by orthology, which does not show that the pathway is active here.
Class: Metabolism > Carbohydrate metabolism

[Reactions]
- 1D-myo-Inositol 3-phosphate => myo-Inositol. 1D-myo-Inositol 3-phosphate + H2O <=> myo-Inositol + Orthophosphate (R01187, EC 3.1.3.25). Catalysed by myo-inositol-1(or 4)-monophosphatase: I4484_11210, I4484_17650.
- Inositol 1-phosphate => myo-Inositol. Inositol 1-phosphate + H2O <=> myo-Inositol + Orthophosphate (R01185, EC 3.1.3.25). Catalysed by myo-inositol-1(or 4)-monophosphatase: I4484_11210, I4484_17650.
- 3-Oxopropanoate => Acetyl-CoA. 3-Oxopropanoate + CoA + NAD+ <=> Acetyl-CoA + CO2 + NADH + H+ (R00705, EC 1.2.1.18, 1.2.1.27). Catalysed by malonate-semialdehyde dehydrogenase (acetylating) / methylmalonate-semialdehyde dehydrogenase: I4484_05545, I4484_09870, I4484_16920.
- 3-Oxopropanoate => Acetyl-CoA. 3-Oxopropanoate + CoA + NADP+ <=> Acetyl-CoA + CO2 + NADPH + H+ (R00706, EC 1.2.1.18). Catalysed by malonate-semialdehyde dehydrogenase (acetylating) / methylmalonate-semialdehyde dehydrogenase: I4484_05545, I4484_09870, I4484_16920.
- Glycerone phosphate => D-Glyceraldehyde 3-phosphate. D-Glyceraldehyde 3-phosphate <=> Glycerone phosphate (R01015, EC 5.3.1.1). Catalysed by triosephosphate isomerase (TIM): I4484_19640.
- myo-Inositol 4-phosphate => myo-Inositol. myo-Inositol 4-phosphate + H2O <=> myo-Inositol + Orthophosphate (R01186, EC 3.1.3.25). Catalysed by myo-inositol-1(or 4)-monophosphatase: I4484_11210, I4484_17650.
- Phytic acid => D-myo-Inositol 1,2,4,5,6-pentakisphosphate. Phytic acid + H2O <=> D-myo-Inositol 1,2,4,5,6-pentakisphosphate + Orthophosphate (R03371, EC 3.1.3.8). Catalysed by 3-phytase: I4484_00910.
